Cardiolipin Biosynthesis CL(18:4(6Z,9Z,12Z,15Z)/14:0/18:4(6Z,9Z,12Z,15Z)/14:0) (SMP0297028)

Organism: Mus musculus
Category: Metabolite Pathway / Metabolic

Summary
Cardiolipin (CL) is an important component of the inner mitochondrial membrane where it constitutes about 20% of the total lipid composition. It is essential for the optimal function of numerous enzymes that are involved in mitochondrial energy metabolism (Wikipedia). Cardiolipin biosynthesis occurs mainly in the mitochondria, but there also exists an alternative synthesis route for CDP-diacylglycerol that takes place in the endoplasmic reticulum. This second route may supplement this pathway. All membrane-localized enzymes are coloured dark green in the image. First, dihydroxyacetone phosphate (or glycerone phosphate) from glycolysis is used by the cytosolic enzyme glycerol-3-phosphate dehydrogenase [NAD(+)] to synthesize sn-glycerol 3-phosphate. Second, the mitochondrial outer membrane enzyme glycerol-3-phosphate acyltransferase esterifies an acyl-group to the sn-1 position of sn-glycerol 3-phosphate to form 1-acyl-sn-glycerol 3-phosphate (lysophosphatidic acid or LPA). Third, the enzyme 1-acyl-sn-glycerol-3-phosphate acyltransferase converts LPA into phosphatidic acid (PA or 1,2-diacyl-sn-glycerol 3-phosphate) by esterifying an acyl-group to the sn-2 position of the glycerol backbone. PA is then transferred to the inner mitochondrial membrane to continue cardiolipin synthesis. Fourth, magnesium-dependent phosphatidate cytidylyltransferase catalyzes the conversion of PA into CDP-diacylglycerol. Fifth, CDP-diacylglycerol--glycerol-3-phosphate 3-phosphatidyltransferase synthesizes phosphatidylglycerophosphate (PGP). Sixth, phosphatidylglycerophosphatase and protein-tyrosine phosphatase dephosphorylates PGP to form phosphatidylglycerol (PG). Last, cardiolipin synthase catalyzes the synthesis of cardiolipin by transferring a phosphatidyl group from a second CDP-diacylglycerol to PG. It requires a divalent metal cation cofactor.

Proteins
Glycerol-3-phosphate dehydrogenase [NAD(+)], cytoplasmic (Gpd1, P13707); Glycerol-3-phosphate dehydrogenase [NAD(+)], cytoplasmic (Gpd1, Q5DTS5); 1-Acyl-sn-glycerol-3-phosphate acyltransferase epsilon (Agpat5, Q9D1E8); 1-acyl-sn-glycerol-3-phosphate acyltransferase epsilon (Agpat5, Q8CGN6); Phosphatidate cytidylyltransferase 2 (Cds2, Q99L43); Phosphatidate cytidylyltransferase 2 (Cds2, Q6NSU1); CDP-diacylglycerol--glycerol-3-phosphate 3-phosphatidyltransferase, mitochondrial (Pgs1, Q8BHF7); CDP-diacylglycerol--glycerol-3-phosphate 3-phosphatidyltransferase, mitochondrial (Pgs1, Q8R4R7); Phosphatidylglycerophosphatase and protein-tyrosine phosphatase 1 (Ptpmt1, Q66GT5); Phosphatidylglycerophosphatase and protein-tyrosine phosphatase 1 (Ptpmt1, Q9D622); Glycerol-3-phosphate acyltransferase; Cardiolipin synthase

Genes in the diagram
Gpam, Crls1

Metabolites
Coenzyme A; Cytidine monophosphate; Cytidine triphosphate; Dihydroxyacetone phosphate; Glycerol 3-phosphate; Hydrogen Ion; LysoPA(18:4(6Z,9Z,12Z,15Z)/0:0); NAD; NADH; PA(18:4(6Z,9Z,12Z,15Z)/14:0); PG(16:0/16:0); Phosphate; Pyrophosphate; Stearidonoyl-CoA; Tetradecanoyl-CoA ; Water

Reactions among these elements
1. Dihydroxyacetone phosphate + NADH => Glycerol 3-phosphate + NAD; catalysed by Glycerol-3-phosphate dehydrogenase [NAD(+)], cytoplasmic (Gpd1)
2. Stearidonoyl-CoA + Glycerol 3-phosphate => Coenzyme A + LysoPA(18:4(6Z,9Z,12Z,15Z)/0:0); catalysed by Glycerol-3-phosphate acyltransferase (Gpam)

References
PMID 3027100, PMID 3755721, PMID 3015943, PMID 1721057, PMID 16682971, PMID 16141072